bin27_SPAdes_re-assembly_contigs.fa_assembly.RAST.mdl (vicru93/Community-scale-metabolic-modelling-in-AD): genome-scale metabolic model of an organism or community that the file does not name
File bin27_SPAdes_re-assembly_contigs.fa_assembly.RAST.mdl.xml in the GitHub repository vicru93/Community-scale-metabolic-modelling-in-AD.

The model has 776 reactions, 837 metabolites and 932 genes. Metabolites by compartment: cytosol 772, extracellular space 65.
The model file names no subsystems; reactions are grouped by the subsystem or pathway that their identifiers have in BiGG, VMH, KEGG or MetaCyc, so a group may be only a fragment of its pathway.

Subsystems (reactions, genes):
- Reactions with no subsystem: 86, 96
- Exchange and demand reactions: 67, 0
- Pyrimidine metabolism: 50, 54
- Purine metabolism: 41, 49
- Transport: 31, 45
- Methane metabolism: 31, 64
- Porphyrin and chlorophyll metabolism: 29, 52
- Glycerophospholipid metabolism: 24, 12
- Phenylalanine, tyrosine and tryptophan biosynthesis: 21, 33
- Arginine and proline metabolism: 18, 27
- Glycine, serine and threonine metabolism: 16, 31
- Lysine biosynthesis: 15, 13
- Valine, leucine and isoleucine biosynthesis: 15, 22
- Glycolysis / Gluconeogenesis: 13, 52
- Alanine, aspartate and glutamate metabolism: 13, 47
- Cysteine and methionine metabolism: 13, 23
- Nicotinate and nicotinamide metabolism: 12, 13
- Pantothenate and CoA biosynthesis: 11, 13
- Terpenoid backbone biosynthesis: 11, 14
- Transport, extracellular: 10, 23
- Histidine metabolism: 10, 17
- Inorganic Ion Transport and Metabolism: 10, 42
- Riboflavin metabolism: 9, 9
- Fatty acid biosynthesis: 9, 5
- Citrate cycle (TCA cycle): 7, 16
- Thiamine metabolism: 7, 12
- Transport, Inner Membrane: 7, 22
- Transport, Outer Membrane Porin: 7, 5
- archaetidylserine and archaetidylethanolamine biosynthesis: 7, 6
- Streptomycin biosynthesis: 6, 13
- Valine, leucine and isoleucine degradation: 6, 4
- One carbon pool by folate: 6, 6
- Pyruvate metabolism: 6, 12
- methanofuran biosynthesis: 6, 5
- Glyoxylate and dicarboxylate metabolism: 5, 10
- Pentose phosphate pathway: 5, 6
- Amino sugar and nucleotide sugar metabolism: 5, 4
- Tryptophan metabolism: 4, 1
- Folate biosynthesis: 4, 10
- Ubiquinone and other terpenoid-quinone biosynthesis: 4, 17
- Nitrogen metabolism: 4, 10
- Alternate Carbon Metabolism: 3, 8
- Inositol phosphate metabolism: 3, 3
- Galactose metabolism: 3, 16
- Peptidoglycan biosynthesis: 3, 6
- Cofactor and Prosthetic Group Biosynthesis: 3, 8
- Tyrosine metabolism: 3, 5
- Transport, Mitochondrial: 3, 10
- methyl-coenzyme M oxidation to CO2: 3, 6
- tetrahydromethanopterin biosynthesis: 3, 4
- Vitamins & Cofactor Biosynthesis: 3, 0
- Amino Acid Metabolism: 2, 2
- Oxidative Phosphorylation: 2, 2
- Pentose and glucuronate interconversions: 2, 2
- Sulfur metabolism: 2, 4
- Biotin metabolism: 2, 1
- Lysine degradation: 2, 2
- Carbon fixation in photosynthetic organisms: 2, 4
- Phenylalanine metabolism: 2, 14
- Fatty acid activation: 2, 2
- molybdenum cofactor biosynthesis: 2, 6
- adenosylcobalamin biosynthesis II (aerobic): 2, 1
- Propanoate metabolism: 2, 22
- Butanoate metabolism: 2, 4
- Vitamin B6 metabolism: 2, 6
- long-chain fatty acid activation: 2, 2
- nucleoside and nucleotide degradation (archaea): 2, 3
- reductive acetyl coenzyme A pathway I (homoacetogenic bacteria): 2, 5
- methanogenesis from H2 and CO2: 2, 10
- factor 420 biosynthesis: 2, 4
- archaetidylinositol biosynthesis: 2, 1
- coenzyme M biosynthesis I: 2, 0
- Glutathione metabolism: 2, 0
- (aminomethyl)phosphonate degradation: 1, 2
- Glycerolipid metabolism: 1, 2
- Steroid hormone biosynthesis: 1, 2
- L-lysine biosynthesis I: 1, 2
- Peptidoglycan Metabolism: 1, 4
- Synthesis and degradation of ketone bodies: 1, 4
- superoxide radicals degradation: 1, 2
- Oxidoreduction of electron transfer metabolites: 1, 4
- rubber biosynthesis: 1, 2
- aerobic respiration I (cytochrome c): 1, 2
- Starch and sucrose metabolism: 1, 2
- enterobacterial common antigen biosynthesis: 1, 2
- Benzoate degradation: 1, 4
- Nucleotide Metabolism: 1, 2
- Aminobenzoate degradation: 1, 4
- Cofactor and Prosthetic Group Metabolism: 1, 4
- Fructose and mannose metabolism: 1, 2
- lactate biosynthesis (archaea): 1, 2
- biotin biosynthesis I: 1, 2
- thiazole biosynthesis II (aerobic bacteria): 1, 2
- methanogenesis from acetate: 1, 4
- S-methyl-5'-thioadenosine degradation III: 1, 1
- superpathway of branched chain amino acid biosynthesis: 1, 2
- coenzyme B/coenzyme M regeneration I (methanophenazine-dependent): 1, 15
- ATP biosynthesis: 1, 20
- thiamine diphosphate biosynthesis I (E. coli): 1, 2
- 6-hydroxymethyl-dihydropterin diphosphate biosynthesis II (Methanocaldococcus): 1, 2
- prenylated FMNH2 biosynthesis: 1, 2
- thioredoxin pathway: 1, 2
- thiazole biosynthesis I (facultative anaerobic bacteria): 1, 2
- glycogen degradation I: 1, 4
- thiazole component of thiamine diphosphate biosynthesis I: 1, 3
- Nucleotide Salvage Pathway: 1, 0
- aminopropanol phosphate biosynthesis II: 1, 0
- L-lysine degradation VII: 1, 0
- Transport, Nuclear: 1, 0
- iron reduction and absorption: 1, 0
- Fatty Acid Degradation: 1, 0
- Coenzyme M Biosynthesis: 1, 0
- Coenzyme B Biosynthesis: 1, 0
- Cysteine Metabolism: 1, 0

Biomass reaction GramNegativeBiomass: 0.0332 DNA + 0.6256 Protein + 0.2202 mRNA + 0.00548423 CoM + 0.00548423 5-O-({[(2S)-1-{[(1S)-1-carboxylato-4-{[(1S)-1-carboxylato-4-{[(1S)-1,3-dicarboxylatopropyl]amino}-4-oxobutyl]amino}-4-oxobutyl]amino}-1-oxopropan-2-yl]oxy}phosphinato)-1-deoxy-1-(8-hydroxy-2,4-dioxo-2H-pyrimido[4,5-b]quinolin-3-id-10(4H)-yl)-D-ribitol + 0.00548423 Calomide + 0.00548423 HTP + 0.00548423 Tetrahydrofolate + 0.00548423 Acetyl-CoA + 0.00548423 CoA + 0.00548423 NAD + 0.00548423 NADH + 0.00548423 NADP + 0.00548423 NADPH + 0.00548423 Succinyl-CoA + 0.00548423 methanofuran b + 0.00548423 Putrescine + 0.00548423 Spermidine + 0.00548423 ACP + 0.0106068 2,3-bis-O-geranylgeranyl-sn-glycero-1-phosphoethanolamine + 0.0106068 (2S)-2,3-bis{[(3R,7R,11R)-3,7,11,15-tetramethylhexadecyl]oxy}propyl (1S,2R,3S,4S,5R,6R)-2,3,4,6-tetrahydroxy-5-(phosphonatooxy)cyclohexyl phosphate + 0.0106068 2,3-O-diphytanyl-sn-glycero-1-phospho-myo-inositol + 0.0106068 2,3-O-phytanyl-sn-glycero-1-phosphoethanolamine + 0.0106068 (2S,8S,12E,16E,20E)-2-azaniumyl-13,17,21,25-tetramethyl-5-oxido-8-{[(2E,6E,10E)-3,7,11,15-tetramethylhexadeca-2,6,10,14-tetraen-1-yl]oxy}-4,6,10-trioxa-5-phosphahexacosa-12,16,20,24-tetraen-1-oate 5-oxide + 0.0106068 (2S,8S,13R,17R,21R)-2-azaniumyl-13,17,21,25-tetramethyl-5-oxido-8-{[(3R,7R,11R)-3,7,11,15-tetramethylhexadecyl]oxy}-4,6,10-trioxa-5-phosphahexacosan-1-oate 5-oxide + 0.00432681 UDP-glucose + 0.00432681 UDP-galactose + 0.00432681 UDP-N-acetyl-D-galactosamine + 0.00432681 UDPglucuronate + 40 ATP + 40 H2O => 0.00548423 Dimethylbenzimidazole + 0.00548423 Cobinamide + 39.9945 ADP + 0.00548423 apo-ACP + 39.9945 Phosphate + 40 H+ + Biomass